One subsystem of 1391_or_mb1_mdr_rdr_dp_mb2_lib_bz_fix (JorgeAEP/JorgeEspejel_MasterThesis), a genome-scale metabolic model of an organism or community that the file does not name: 17 reactions and 27 genes.
The model file names no subsystems; reactions are grouped by the subsystem or pathway that their identifiers have in BiGG, VMH, KEGG or MetaCyc, so a group may be only a fragment of its pathway.

reaction | equation | compartment | EC | gene rule | PMID
3-sulfino-alanine transaminase (irreversible) | 3-Sulfino-L-alanine + 2-Oxoglutarate <=> 3-Sulfinopyruvate + L-Glutamate | cytosol | 2.6.1.1 | - | -
Alanyl aminopeptidase (cys-gly) | Cys Gly + H2O => L-Cysteine + Glycine | cytosol | 3.4.11.1, 3.4.11.2, 3.4.11.23, 3.4.13.-, 3.4.13.18 | OHNHND_00727 or OHNHND_01372 or OHNHND_01834 or OHNHND_02431 or OHNHND_02829 or OHNHND_03920 or (OHNHND_01820 and OHNHND_03313) | -
Cysteine Desulfhydrase | L-Cysteine + H2O => Hydrogen sulfide + Ammonium + Pyruvate | cytosol | 4.4.1.1, 4.4.1.28, 4.4.1.8 | OHNHND_00747 or OHNHND_01540 or OHNHND_03228 or OHNHND_00747 | -
Cysteine synthase | O-Acetyl-L-serine + Hydrogen sulfide => Acetate + L-Cysteine + H+ | cytosol | 2.5.1.47, 2.5.1.65 | OHNHND_01534 or OHNHND_02571 | -
Cysteine desulfurase | L-Cysteine <=> L-Alanine + Sulfur | cytosol | - | OHNHND_03920 | -
Cysteine transaminase | 2-Oxoglutarate + L-Cysteine => L-Glutamate + Mercaptopyruvate | cytosol | 2.6.1.1, 2.6.1.3 | OHNHND_01806 | -
ASPA2 | 3-Sulfino-L-alanine + 2-Oxoglutarate => L-Glutamate + 3-Sulfinopyruvate | cytosol | - | OHNHND_01806 | -
D-cysteine desulfhydrase | D-Cysteine + H2O => Hydrogen sulfide + Ammonium + Pyruvate | cytosol | 4.4.1.15 | OHNHND_01989 | -
Sulfate adenyltransferase | ATP + GTP + H2O + Sulfate => Adenosine 5'-phosphosulfate + GDP + Phosphate + Diphosphate | cytosol | 2.7.7.4 | OHNHND_01547 | -
Adenylyl-sulfate kinase | Adenosine 5'-phosphosulfate + ATP => ADP + H+ + 3'-Phosphoadenylyl sulfate | cytosol | 2.7.1.25 | OHNHND_01547 or OHNHND_04841 | -
Phosphoadenylyl-sulfate reductase (thioredoxin) | 3'-Phosphoadenylyl sulfate + Reduced thioredoxin => 2 H+ + Adenosine 3',5'-bisphosphate + Sulfite + Oxidized thioredoxin | cytosol | 1.8.4.8 | OHNHND_01364 or OHNHND_01673 or OHNHND_02881 or OHNHND_03279 | -
3',5'-bisphosphate nucleotidase | H2O + Adenosine 3',5'-bisphosphate => AMP + Phosphate | cytosol | 3.1.3.7, 3.1.3.97 | OHNHND_01479 | -
Sulfite reductase (NADPH2) | 5 H+ + 3 NADPH + Sulfite => 3 H2O + Hydrogen sulfide + 3 NADP+ | cytosol | 1.8.1.2 | OHNHND_01548 or OHNHND_02320 or (OHNHND_01265 and OHNHND_01548) | -
Serine O-acetyltransferase | Acetyl-CoA + L-Serine <=> O-Acetyl-L-serine + CoA | cytosol | 2.3.1.30 | OHNHND_00288 or OHNHND_02572 | -
Cysteine synthase  Thiosulfate | O-Acetyl-L-serine + Reduced thioredoxin + Thiosulfate => Acetate + L-Cysteine + H+ + Sulfite + Oxidized thioredoxin | cytosol | 2.5.1.47, 2.5.1.49, 4.2.99.8 | OHNHND_02571 | -
O-acetyl-L-serine sulfhydrylase | O-Acetyl-L-serine + Thiosulfate => Acetate + S-Sulfo-L-cysteine | cytosol | 2.5.1.47 | OHNHND_02571 | -
S-sulfo-L-cysteine sulfite lyase | 2 Reduced glutathione + S-Sulfo-L-cysteine => L-Cysteine + Oxidized glutathione + H+ + Sulfite | cytosol | - | - | -

Subsystem: Cysteine Metabolism